A KEGG organism pathway
Organism: Bordetella holmesii ATCC 51541 (Prokaryotes > Bacteria > Betaproteobacteria > Bordetella) (part 2 of 7)
Derived from the reference map by orthology, which does not show that the pathway is active here.

## Reaction sequence 7
Step 7: Uroporphyrinogen III <=> Coproporphyrinogen III. Uroporphyrinogen III <=> Coproporphyrinogen III + 4 CO2 (R03197, EC 4.1.1.37). Catalysed by uroporphyrinogen decarboxylase: hemE (D560_1757).
Step 8: Coproporphyrinogen III <=> Protoporphyrinogen IX. Coproporphyrinogen III + 2 S-Adenosyl-L-methionine <=> Protoporphyrinogen IX + 2 CO2 + 2 L-Methionine + 2 5'-Deoxyadenosine (R06895, EC 1.3.98.3). Catalysed by oxygen-independent coproporphyrinogen III oxidase: hemN (D560_3243).
Step 9: Protoporphyrinogen IX <=> Protoporphyrin. Protoporphyrinogen IX + 3 Acceptor <=> Protoporphyrin + 3 Reduced acceptor (R12605, EC 1.3.99.-). Catalysed by protoporphyrinogen IX oxidase: D560_1911, D560_2381.
Step 10: Protoporphyrin <=> Heme. Protoporphyrin + Fe2+ <=> Heme + 2 H+ (R00310, EC 4.98.1.1). Catalysed by protoporphyrin/coproporphyrin ferrochelatase: hemH (D560_0234).

## Reaction sequence 8 (genes listed for only part of it)
Step 1: 5-Phospho-alpha-D-ribose 1-diphosphate <=> 1-(5-Phospho-D-ribosyl)-ATP. 1-(5-Phospho-D-ribosyl)-ATP + Diphosphate <=> ATP + 5-Phospho-alpha-D-ribose 1-diphosphate (R01071, EC 2.4.2.17). Catalysed by ATP phosphoribosyltransferase: hisG (D560_1576); ATP phosphoribosyltransferase regulatory subunit: D560_2187.
Step 2: 1-(5-Phospho-D-ribosyl)-ATP <=> Phosphoribosyl-AMP. 1-(5-Phospho-D-ribosyl)-ATP + H2O <=> Phosphoribosyl-AMP + Diphosphate (R04035, EC 3.6.1.31). Catalysed by phosphoribosyl-ATP pyrophosphohydrolase: hisE (D560_1568).
Step 3: Phosphoribosyl-AMP <=> 5-(5-Phospho-D-ribosylaminoformimino)-1-(5-phosphoribosyl)-imidazole-4-carboxamide. Phosphoribosyl-AMP + H2O <=> 5-(5-Phospho-D-ribosylaminoformimino)-1-(5-phosphoribosyl)-imidazole-4-carboxamide (R04037, EC 3.5.4.19). Catalysed by phosphoribosyl-AMP cyclohydrolase: D560_1569.
Step 4: 5-(5-Phospho-D-ribosylaminoformimino)-1-(5-phosphoribosyl)-imidazole-4-carboxamide <=> N-(5'-Phospho-D-1'-ribulosylformimino)-5-amino-1-(5''-phospho-D-ribosyl)-4-imidazolecarboxamide (R04640, EC 5.3.1.16). Catalysed by phosphoribosylformimino-5-aminoimidazole carboxamide ribotide isomerase: hisA (D560_1571).
Step 5: N-(5'-Phospho-D-1'-ribulosylformimino)-5-amino-1-(5''-phospho-D-ribosyl)-4-imidazolecarboxamide <=> D-erythro-1-(Imidazol-4-yl)glycerol 3-phosphate. N-(5'-Phospho-D-1'-ribulosylformimino)-5-amino-1-(5''-phospho-D-ribosyl)-4-imidazolecarboxamide + L-Glutamine <=> D-erythro-1-(Imidazol-4-yl)glycerol 3-phosphate + 1-(5'-Phosphoribosyl)-5-amino-4-imidazolecarboxamide + L-Glutamate (R04558, EC 4.3.2.10). Catalysed by imidazole glycerol-phosphate synthase subunit HisF: hisF (D560_1570); imidazole glycerol-phosphate synthase subunit HisH: hisH (D560_1572).
Step 6: D-erythro-1-(Imidazol-4-yl)glycerol 3-phosphate <=> 3-(Imidazol-4-yl)-2-oxopropyl phosphate. D-erythro-1-(Imidazol-4-yl)glycerol 3-phosphate <=> 3-(Imidazol-4-yl)-2-oxopropyl phosphate + H2O (R03457, EC 4.2.1.19). Catalysed by imidazoleglycerol-phosphate dehydratase: D560_1573.
Step 7: 3-(Imidazol-4-yl)-2-oxopropyl phosphate <=> L-Histidinol phosphate. L-Histidinol phosphate + 2-Oxoglutarate <=> 3-(Imidazol-4-yl)-2-oxopropyl phosphate + L-Glutamate (R03243, EC 2.6.1.9). Catalysed by histidinol-phosphate aminotransferase: D560_0690, D560_1574, D560_2483.
Step 8: L-Histidinol phosphate <=> L-Histidinol. Reaction R03013. No gene is listed for this step.
Step 9: L-Histidinol <=> L-Histidinal. L-Histidinol + NAD+ <=> L-Histidinal + NADH + H+ (R03012, EC 1.1.1.23). Catalysed by histidinol dehydrogenase: hisD (D560_1575).
Step 10: L-Histidinal <=> L-Histidine. L-Histidinal + H2O + NAD+ <=> L-Histidine + NADH + H+ (R01163, EC 1.1.1.23). Catalysed by histidinol dehydrogenase: hisD.

## Reaction sequence 9
Step 1: Oxaloacetate <=> Phosphoenolpyruvate. GTP + Oxaloacetate <=> GDP + Phosphoenolpyruvate + CO2 (R00431, EC 4.1.1.32). Catalysed by phosphoenolpyruvate carboxykinase (GTP): D560_3776. Alternatively: ITP + Oxaloacetate <=> IDP + Phosphoenolpyruvate + CO2 (R00726, EC 4.1.1.32). Catalysed by phosphoenolpyruvate carboxykinase (GTP): D560_3776.
Step 2: Phosphoenolpyruvate <=> 2-Phospho-D-glycerate. 2-Phospho-D-glycerate <=> Phosphoenolpyruvate + H2O (R00658, EC 4.2.1.11). Catalysed by enolase 1/2/3: eno (D560_2366).
Step 3: 2-Phospho-D-glycerate <=> 3-Phospho-D-glycerate (R01518, EC 5.4.2.11). Catalysed by 2,3-bisphosphoglycerate-dependent phosphoglycerate mutase: gpmA (D560_1147); 2,3-bisphosphoglycerate-dependent phosphoglycerate mutase: D560_3118.
Step 4: 3-Phospho-D-glycerate <=> 3-Phospho-D-glyceroyl phosphate. ATP + 3-Phospho-D-glycerate <=> ADP + 3-Phospho-D-glyceroyl phosphate (R01512, EC 2.7.2.3). Catalysed by phosphoglycerate kinase: D560_3041.
Step 5: 3-Phospho-D-glyceroyl phosphate <=> D-Glyceraldehyde 3-phosphate. D-Glyceraldehyde 3-phosphate + Orthophosphate + NAD+ <=> 3-Phospho-D-glyceroyl phosphate + NADH + H+ (R01061, EC 1.2.1.12). Catalysed by glyceraldehyde 3-phosphate dehydrogenase (phosphorylating): gap (D560_3040).
Step 6: D-Glyceraldehyde 3-phosphate <=> Glycerone phosphate (R01015, EC 5.3.1.1). Catalysed by triosephosphate isomerase (TIM): tpiA (D560_0164).
Step 7: Glycerone phosphate + D-Glyceraldehyde 3-phosphate <=> D-Fructose 1,6-bisphosphate. D-Fructose 1,6-bisphosphate <=> Glycerone phosphate + D-Glyceraldehyde 3-phosphate (R01068, EC 4.1.2.13). Catalysed by fructose-bisphosphate aldolase, class II: fba (D560_3073).
Step 8: D-Fructose 1,6-bisphosphate <=> D-Fructose 6-phosphate. D-Fructose 1,6-bisphosphate + H2O <=> D-Fructose 6-phosphate + Orthophosphate (R00762, EC 3.1.3.11). Catalysed by fructose-1,6-bisphosphatase I: D560_2613.

## Reaction sequence 10
Step 1: Chorismate <=> 4-Hydroxybenzoate. 4-Hydroxybenzoate + Pyruvate <=> Chorismate (R01302, EC 4.1.3.40). Catalysed by chorismate lyase: D560_3351.
Step 2: 4-Hydroxybenzoate + all-trans-Polyprenyl diphosphate <=> 4-Hydroxy-3-polyprenylbenzoate. all-trans-Polyprenyl diphosphate + 4-Hydroxybenzoate <=> 4-Hydroxy-3-polyprenylbenzoate + Diphosphate (R05000, EC 2.5.1.39). Catalysed by 4-hydroxybenzoate polyprenyltransferase: ubiA (D560_1318).
Step 3: 4-Hydroxy-3-polyprenylbenzoate <=> 2-Polyprenylphenol. 2-Polyprenylphenol + CO2 <=> 4-Hydroxy-3-polyprenylbenzoate (R04985, EC 4.1.1.98). Catalysed by 4-hydroxy-3-polyprenylbenzoate decarboxylase: ubiD (D560_3030); flavin prenyltransferase: D560_1102.
Step 4: 2-Polyprenylphenol <=> 2-Polyprenyl-6-hydroxyphenol. 2-Polyprenylphenol + NADPH + H+ + Oxygen <=> 2-Polyprenyl-6-hydroxyphenol + NADP+ + H2O (R08768, EC 1.14.13.240). Catalysed by 2-polyprenylphenol 6-hydroxylase: D560_1734.
Step 5: 2-Polyprenyl-6-hydroxyphenol <=> 2-Polyprenyl-6-methoxyphenol. 2-Polyprenyl-6-hydroxyphenol + S-Adenosyl-L-methionine <=> 2-Polyprenyl-6-methoxyphenol + S-Adenosyl-L-homocysteine (R08769, EC 2.1.1.222). Catalysed by 2-polyprenyl-6-hydroxyphenyl methylase / 3-demethylubiquinone-9 3-methyltransferase: ubiG (D560_2477).
Step 6: 2-Polyprenyl-6-methoxyphenol <=> 2-Methoxy-6-all-trans-polyprenyl-1,4-benzoquinol. 2-Polyprenyl-6-methoxyphenol + Oxygen <=> 2-Methoxy-6-all-trans-polyprenyl-1,4-benzoquinol + H2O (R12658, EC 1.14.13.-). Catalysed by 2-octaprenyl-6-methoxyphenol hydroxylase: D560_0303.
Step 7: 2-Methoxy-6-all-trans-polyprenyl-1,4-benzoquinol <=> 5-Methoxy-2-methyl-3-(all-trans-polyprenyl)benzene-1,4-diol. S-Adenosyl-L-methionine + 2-Methoxy-6-all-trans-polyprenyl-1,4-benzoquinol <=> S-Adenosyl-L-homocysteine + 5-Methoxy-2-methyl-3-(all-trans-polyprenyl)benzene-1,4-diol (R09737, EC 2.1.1.201). Catalysed by demethylmenaquinone methyltransferase / 2-methoxy-6-polyprenyl-1,4-benzoquinol methylase: D560_1864.
Step 8: 5-Methoxy-2-methyl-3-(all-trans-polyprenyl)benzene-1,4-diol <=> 3-Demethylubiquinol. 5-Methoxy-2-methyl-3-(all-trans-polyprenyl)benzene-1,4-diol + Reduced acceptor + Oxygen <=> 3-Demethylubiquinol + Acceptor + H2O (R12067, EC 1.14.99.60). Catalysed by 3-demethoxyubiquinol 3-hydroxylase: D560_0484.
Step 9: 3-Demethylubiquinol <=> Ubiquinol. S-Adenosyl-L-methionine + 3-Demethylubiquinol <=> S-Adenosyl-L-homocysteine + Ubiquinol (R12657, EC 2.1.1.64). Catalysed by 2-polyprenyl-6-hydroxyphenyl methylase / 3-demethylubiquinone-9 3-methyltransferase: ubiG.

## Reaction sequence 11
Step 1: Oxaloacetate + Propanoyl-CoA <=> 2-Methylcitrate. 2-Methylcitrate + CoA <=> Propanoyl-CoA + Oxaloacetate + H2O (R00931, EC 2.3.3.5). Catalysed by 2-methylcitrate synthase: D560_2383.
Step 2: 2-Methylcitrate <=> 2-Methyl-trans-aconitate. 2-Methylcitrate <=> 2-Methyl-trans-aconitate + H2O (R11263, EC 4.2.1.117). Catalysed by 2-methylcitrate dehydratase (2-methyl-trans-aconitate forming): acnD (D560_0252).
Step 3: 2-Methyl-trans-aconitate <=> (Z)-But-2-ene-1,2,3-tricarboxylate (R11264, EC 5.3.3.-). Catalysed by 2-methylaconitate isomerase: D560_0253.
- Alternative to steps 2-3: 2-Methylcitrate <=> (Z)-But-2-ene-1,2,3-tricarboxylate. 2-Methylcitrate <=> (Z)-But-2-ene-1,2,3-tricarboxylate + H2O (R04424, EC 4.2.1.79). Catalysed by 2-methylcitrate dehydratase: prpD (D560_2382).
Step 4: (Z)-But-2-ene-1,2,3-tricarboxylate <=> (2S,3R)-3-Hydroxybutane-1,2,3-tricarboxylate. (2S,3R)-3-Hydroxybutane-1,2,3-tricarboxylate <=> (Z)-But-2-ene-1,2,3-tricarboxylate + H2O (R04425, EC 4.2.1.99). Catalysed by aconitate hydratase 2 / 2-methylisocitrate dehydratase: acnB.
Step 5: (2S,3R)-3-Hydroxybutane-1,2,3-tricarboxylate <=> Succinate. (2S,3R)-3-Hydroxybutane-1,2,3-tricarboxylate <=> Pyruvate + Succinate (R00409, EC 4.1.3.30). Catalysed by isocitrate/methylisocitrate lyase: aceA (D560_2976); methylisocitrate lyase: prpB (D560_2384).
Step 6: Succinate <=> Fumarate. Reaction R02164 (sdhA, D560_2390, sdhC, sdhD), as in step 8 of reaction sequence 3.
Step 7: Fumarate <=> (S)-Malate. Reaction R01082 (D560_1021, fumC), as in step 9 of reaction sequence 3.
Step 8: (S)-Malate <=> Oxaloacetate. Reaction R00342 (mdh), as in step 10 of reaction sequence 3.

## Reaction sequence 12
Step 1: ADP <=> dADP. dADP + Thioredoxin disulfide + H2O <=> Thioredoxin + ADP (R02017, EC 1.17.4.1). Catalysed by ribonucleoside-diphosphate reductase alpha chain: D560_1996; ribonucleoside-diphosphate reductase beta chain: D560_1995.
Step 2: dADP <=> dATP. ATP + dADP <=> ADP + dATP (R01137, EC 2.7.4.6). Catalysed by nucleoside-diphosphate kinase: D560_0698.
Step 3: New starting compound: GDP <=> dGDP. dGDP + Thioredoxin disulfide + H2O <=> GDP + Thioredoxin (R02019, EC 1.17.4.1). Catalysed by ribonucleoside-diphosphate reductase alpha chain: D560_1996; ribonucleoside-diphosphate reductase beta chain: D560_1995.
Step 4: dGDP <=> dGTP. ATP + dGDP <=> ADP + dGTP (R01857, EC 2.7.4.6). Catalysed by nucleoside-diphosphate kinase: D560_0698.
Step 5: New starting compound: CDP <=> dCDP. dCDP + Thioredoxin disulfide + H2O <=> Thioredoxin + CDP (R02024, EC 1.17.4.1). Catalysed by ribonucleoside-diphosphate reductase alpha chain: D560_1996; ribonucleoside-diphosphate reductase beta chain: D560_1995.
Step 6: dCDP <=> dCTP. ATP + dCDP <=> ADP + dCTP (R02326, EC 2.7.4.6). Catalysed by nucleoside-diphosphate kinase: D560_0698.
Step 7: New starting compound: UDP <=> dUDP. dUDP + Thioredoxin disulfide + H2O <=> Thioredoxin + UDP (R02018, EC 1.17.4.1). Catalysed by ribonucleoside-diphosphate reductase alpha chain: D560_1996; ribonucleoside-diphosphate reductase beta chain: D560_1995.
Step 8: dUDP <=> dUTP. ATP + dUDP <=> ADP + dUTP (R02331, EC 2.7.4.6). Catalysed by nucleoside-diphosphate kinase: D560_0698.

## Reaction sequence 13
Step 1: L-Glutamyl-tRNA(Glu) <=> (S)-4-Amino-5-oxopentanoate. Reaction R04109 (hemA), as in step 2 of reaction sequence 7.
Step 2: (S)-4-Amino-5-oxopentanoate <=> 5-Aminolevulinate. Reaction R02272 (hemL), as in step 3 of reaction sequence 7.
Step 3: 5-Aminolevulinate <=> Porphobilinogen. Reaction R00036 (D560_1461), as in step 4 of reaction sequence 7.
Step 4: Porphobilinogen <=> Hydroxymethylbilane. Reaction R00084 (hemC), as in step 5 of reaction sequence 7.
Step 5: Hydroxymethylbilane <=> Uroporphyrinogen III. Reaction R03165 (D560_3185), as in step 6 of reaction sequence 7.
Step 6: Uroporphyrinogen III <=> Precorrin 2. 2 S-Adenosyl-L-methionine + Uroporphyrinogen III <=> 2 S-Adenosyl-L-homocysteine + Precorrin 2 (R03194, EC 2.1.1.107). Catalysed by uroporphyrin-III C-methyltransferase / precorrin-2 dehydrogenase / sirohydrochlorin ferrochelatase: cobA (D560_3024); uroporphyrin-III C-methyltransferase: D560_3186.
Step 7: Precorrin 2 <=> Sirohydrochlorin. Precorrin 2 + NAD+ <=> Sirohydrochlorin + NADH + H+ (R03947, EC 1.3.1.76). Catalysed by uroporphyrin-III C-methyltransferase / precorrin-2 dehydrogenase / sirohydrochlorin ferrochelatase: cobA.
Step 8: Sirohydrochlorin <=> Siroheme. Siroheme + 2 H+ <=> Fe2+ + Sirohydrochlorin (R02864, EC 4.99.1.4). Catalysed by uroporphyrin-III C-methyltransferase / precorrin-2 dehydrogenase / sirohydrochlorin ferrochelatase: cobA.

## Reaction sequence 14
Step 1: GTP <=> Formamidopyrimidine nucleoside triphosphate. GTP + H2O <=> Formamidopyrimidine nucleoside triphosphate (R00428, EC 3.5.4.16). Catalysed by GTP cyclohydrolase IB: folE2 (D560_2594).
Step 2: Formamidopyrimidine nucleoside triphosphate <=> 2,5-Diaminopyrimidine nucleoside triphosphate. Formamidopyrimidine nucleoside triphosphate + H2O <=> 2,5-Diaminopyrimidine nucleoside triphosphate + Formate (R05046, EC 3.5.4.16). Catalysed by GTP cyclohydrolase IB: folE2.
Step 3: 2,5-Diaminopyrimidine nucleoside triphosphate <=> 2,5-Diamino-6-(5'-triphosphoryl-3',4'-trihydroxy-2'-oxopentyl)-amino-4-oxopyrimidine (R05048, EC 3.5.4.16). Catalysed by GTP cyclohydrolase IB: folE2.
Step 4: 2,5-Diamino-6-(5'-triphosphoryl-3',4'-trihydroxy-2'-oxopentyl)-amino-4-oxopyrimidine <=> 7,8-Dihydroneopterin 3'-triphosphate. 7,8-Dihydroneopterin 3'-triphosphate + H2O <=> 2,5-Diamino-6-(5'-triphosphoryl-3',4'-trihydroxy-2'-oxopentyl)-amino-4-oxopyrimidine (R04639, EC 3.5.4.16). Catalysed by GTP cyclohydrolase IB: folE2.
Step 5: 7,8-Dihydroneopterin 3'-triphosphate <=> 6-Carboxy-5,6,7,8-tetrahydropterin. 7,8-Dihydroneopterin 3'-triphosphate + H2O <=> 6-Carboxy-5,6,7,8-tetrahydropterin + Acetaldehyde + Triphosphate (R09959, EC 4.1.2.50). Catalysed by 6-pyruvoyltetrahydropterin/6-carboxytetrahydropterin synthase: queD (D560_3765).
Step 6: 6-Carboxy-5,6,7,8-tetrahydropterin <=> 7-Carboxy-7-carbaguanine. 6-Carboxy-5,6,7,8-tetrahydropterin <=> 7-Carboxy-7-carbaguanine + Ammonia (R10002, EC 4.3.99.3). Catalysed by 7-carboxy-7-deazaguanine synthase: D560_3764.
Step 7: 7-Carboxy-7-carbaguanine <=> 7-Cyano-7-carbaguanine. 2 ATP + Ammonia + 7-Carboxy-7-carbaguanine <=> 2 AMP + 2 Diphosphate + 7-Cyano-7-carbaguanine (R09978, EC 6.3.4.20). Catalysed by 7-cyano-7-deazaguanine synthase: queC (D560_1083).
Step 8: 7-Cyano-7-carbaguanine <=> 7-Aminomethyl-7-carbaguanine. 7-Aminomethyl-7-carbaguanine + 2 NADP+ <=> 7-Cyano-7-carbaguanine + 2 NADPH + 2 H+ (R07605, EC 1.7.1.13). Catalysed by 7-cyano-7-deazaguanine reductase: queF (D560_2974).

## Reaction sequence 15
Step 1: Phosphoenolpyruvate + D-Erythrose 4-phosphate <=> 2-Dehydro-3-deoxy-D-arabino-heptonate 7-phosphate. Phosphoenolpyruvate + D-Erythrose 4-phosphate + H2O <=> 2-Dehydro-3-deoxy-D-arabino-heptonate 7-phosphate + Orthophosphate (R01826, EC 2.5.1.54). Catalysed by 3-deoxy-7-phosphoheptulonate synthase: D560_2618, D560_3786.
Step 2: 2-Dehydro-3-deoxy-D-arabino-heptonate 7-phosphate <=> 3-Dehydroquinate. 2-Dehydro-3-deoxy-D-arabino-heptonate 7-phosphate <=> 3-Dehydroquinate + Orthophosphate (R03083, EC 4.2.3.4). Catalysed by 3-dehydroquinate synthase: aroB (D560_1471).
Step 3: 3-Dehydroquinate <=> 3-Dehydroshikimate. 3-Dehydroquinate <=> 3-Dehydroshikimate + H2O (R03084, EC 4.2.1.10). Catalysed by 3-dehydroquinate dehydratase II: aroQ (D560_1979).
Step 4: 3-Dehydroshikimate <=> Shikimate. Shikimate + NADP+ <=> 3-Dehydroshikimate + NADPH + H+ (R02413, EC 1.1.1.25). Catalysed by shikimate dehydrogenase: aroE (D560_1973).
Step 5: Shikimate <=> Shikimate 3-phosphate. ATP + Shikimate <=> ADP + Shikimate 3-phosphate (R02412, EC 2.7.1.71). Catalysed by shikimate kinase: D560_1470.
Step 6: Shikimate 3-phosphate <=> 5-O-(1-Carboxyvinyl)-3-phosphoshikimate. Phosphoenolpyruvate + Shikimate 3-phosphate <=> Orthophosphate + 5-O-(1-Carboxyvinyl)-3-phosphoshikimate (R03460, EC 2.5.1.19). Catalysed by 3-phosphoshikimate 1-carboxyvinyltransferase: D560_2485.
Step 7: 5-O-(1-Carboxyvinyl)-3-phosphoshikimate <=> Chorismate. 5-O-(1-Carboxyvinyl)-3-phosphoshikimate <=> Chorismate + Orthophosphate (R01714, EC 4.2.3.5). Catalysed by chorismate synthase: aroC (D560_3216).

## Reaction sequence 16
Step 1: D-Fructose 6-phosphate <=> D-Glucosamine 6-phosphate. L-Glutamine + D-Fructose 6-phosphate <=> L-Glutamate + D-Glucosamine 6-phosphate (R00768, EC 2.6.1.16). Catalysed by glutamine---fructose-6-phosphate transaminase (isomerizing): glmS (D560_1628).
Step 2: D-Glucosamine 6-phosphate <=> alpha-D-Glucosamine 1-phosphate. alpha-D-Glucosamine 1-phosphate <=> D-Glucosamine 6-phosphate (R02060, EC 5.4.2.10). Catalysed by phosphoglucosamine mutase: glmM (D560_3137).
Step 3: alpha-D-Glucosamine 1-phosphate <=> N-Acetyl-alpha-D-glucosamine 1-phosphate. Acetyl-CoA + alpha-D-Glucosamine 1-phosphate <=> CoA + N-Acetyl-alpha-D-glucosamine 1-phosphate (R05332, EC 2.3.1.157). Catalysed by bifunctional UDP-N-acetylglucosamine pyrophosphorylase / glucosamine-1-phosphate N-acetyltransferase: glmU (D560_1621).
Step 4: N-Acetyl-alpha-D-glucosamine 1-phosphate <=> UDP-N-acetyl-alpha-D-glucosamine. UTP + N-Acetyl-alpha-D-glucosamine 1-phosphate <=> Diphosphate + UDP-N-acetyl-alpha-D-glucosamine (R00416, EC 2.7.7.23). Catalysed by bifunctional UDP-N-acetylglucosamine pyrophosphorylase / glucosamine-1-phosphate N-acetyltransferase: glmU.
Step 5: UDP-N-acetyl-alpha-D-glucosamine <=> UDP-N-acetyl-3-(1-carboxyvinyl)-D-glucosamine. Phosphoenolpyruvate + UDP-N-acetyl-alpha-D-glucosamine <=> UDP-N-acetyl-3-(1-carboxyvinyl)-D-glucosamine + Orthophosphate (R00660, EC 2.5.1.7). Catalysed by UDP-N-acetylglucosamine 1-carboxyvinyltransferase: murA (D560_1577), D560_3746.
Step 6: UDP-N-acetyl-3-(1-carboxyvinyl)-D-glucosamine <=> UDP-N-acetylmuramate. UDP-N-acetylmuramate + NAD+ <=> UDP-N-acetyl-3-(1-carboxyvinyl)-D-glucosamine + NADH + H+ (R03191, EC 1.3.1.98). Catalysed by UDP-N-acetylmuramate dehydrogenase: D560_0245. Alternatively: UDP-N-acetylmuramate + NADP+ <=> UDP-N-acetyl-3-(1-carboxyvinyl)-D-glucosamine + NADPH + H+ (R03192, EC 1.3.1.98). Catalysed by UDP-N-acetylmuramate dehydrogenase: D560_0245.

## Reaction sequence 17
Step 1: Chorismate <=> Anthranilate. Chorismate + Ammonia <=> Anthranilate + Pyruvate + H2O (R00985, EC 4.1.3.27). Catalysed by anthranilate synthase component I: D560_1728; anthranilate synthase component II: D560_1727. Alternatively: Chorismate + L-Glutamine <=> Anthranilate + Pyruvate + L-Glutamate (R00986, EC 4.1.3.27). Catalysed by anthranilate synthase component I: D560_1728; anthranilate synthase component II: D560_1727.
Step 2: Anthranilate <=> N-(5-Phospho-D-ribosyl)anthranilate. N-(5-Phospho-D-ribosyl)anthranilate + Diphosphate <=> Anthranilate + 5-Phospho-alpha-D-ribose 1-diphosphate (R01073, EC 2.4.2.18). Catalysed by anthranilate phosphoribosyltransferase: trpD (D560_1726).
Step 3: N-(5-Phospho-D-ribosyl)anthranilate <=> 1-(2-Carboxyphenylamino)-1-deoxy-D-ribulose 5-phosphate (R03509, EC 5.3.1.24). Catalysed by phosphoribosylanthranilate isomerase: D560_3232.
Step 4: 1-(2-Carboxyphenylamino)-1-deoxy-D-ribulose 5-phosphate <=> Indoleglycerol phosphate. 1-(2-Carboxyphenylamino)-1-deoxy-D-ribulose 5-phosphate <=> Indoleglycerol phosphate + CO2 + H2O (R03508, EC 4.1.1.48). Catalysed by indole-3-glycerol phosphate synthase: D560_1725.
Step 5: Indoleglycerol phosphate <=> L-Tryptophan. L-Serine + Indoleglycerol phosphate <=> L-Tryptophan + D-Glyceraldehyde 3-phosphate + H2O (R02722, EC 4.2.1.20). Catalysed by tryptophan synthase alpha chain: trpA (D560_2292); tryptophan synthase beta chain: trpB (D560_2291).

## Reaction sequence 18
Step 1: L-Glutamate <=> N-Acetyl-L-glutamate. Acetyl-CoA + L-Glutamate <=> CoA + N-Acetyl-L-glutamate (R00259, EC 2.3.1.1). Catalysed by glutamate N-acetyltransferase / amino-acid N-acetyltransferase: argJ (D560_1933); amino-acid N-acetyltransferase: argA (D560_2562).
Step 2: N-Acetyl-L-glutamate <=> N-Acetyl-L-glutamate 5-phosphate. ATP + N-Acetyl-L-glutamate <=> ADP + N-Acetyl-L-glutamate 5-phosphate (R02649, EC 2.7.2.8). Catalysed by acetylglutamate kinase: argB (D560_1811).
Step 3: N-Acetyl-L-glutamate 5-phosphate <=> N-Acetyl-L-glutamate 5-semialdehyde. N-Acetyl-L-glutamate 5-semialdehyde + Orthophosphate + NADP+ <=> N-Acetyl-L-glutamate 5-phosphate + NADPH + H+ (R03443, EC 1.2.1.38). Catalysed by N-acetyl-gamma-glutamyl-phosphate reductase: D560_0860, D560_2029.
Step 4: N-Acetyl-L-glutamate 5-semialdehyde <=> N-Acetylornithine. N-Acetylornithine + 2-Oxoglutarate <=> N-Acetyl-L-glutamate 5-semialdehyde + L-Glutamate (R02283, EC 2.6.1.11). Catalysed by acetylornithine/N-succinyldiaminopimelate aminotransferase: D560_1497, argD.
Step 5: N-Acetylornithine <=> L-Ornithine. N-Acetylornithine + H2O <=> Acetate + L-Ornithine (R00669, EC 3.5.1.16). Catalysed by acetylornithine deacetylase: argE (D560_2290). Alternatively: N-Acetylornithine + L-Glutamate <=> L-Ornithine + N-Acetyl-L-glutamate (R02282, EC 2.3.1.35). Catalysed by glutamate N-acetyltransferase / amino-acid N-acetyltransferase: argJ.

## Reaction sequence 19
Step 1: Acetyl-CoA + Oxaloacetate <=> Citrate. Reaction R00351 (gltA, D560_2383), as in step 1 of reaction sequence 3.
Step 2: Citrate <=> cis-Aconitate. Reaction R01325 (acnA, D560_0810, acnB), as in step 2 of reaction sequence 3.
Step 3: cis-Aconitate <=> Isocitrate. Reaction R01900 (acnA, D560_0810, acnB), as in step 2 of reaction sequence 3.
Step 4: Isocitrate <=> Glyoxylate. Isocitrate <=> Succinate + Glyoxylate (R00479, EC 4.1.3.1). Catalysed by isocitrate/methylisocitrate lyase: aceA.
Step 5: Acetyl-CoA + Glyoxylate <=> (S)-Malate. (S)-Malate + CoA <=> Acetyl-CoA + H2O + Glyoxylate (R00472, EC 2.3.3.9). Catalysed by malate synthase: glcB (D560_1321).
Step 6: (S)-Malate <=> Oxaloacetate. Reaction R00342 (mdh), as in step 10 of reaction sequence 3.

## Reaction sequence 20
Step 1: L-Aspartate <=> 4-Phospho-L-aspartate. Reaction R00480 (D560_0063), as in step 1 of reaction sequence 6.
Step 2: 4-Phospho-L-aspartate <=> L-Aspartate 4-semialdehyde. Reaction R02291 (asd), as in step 2 of reaction sequence 6.
Step 3: L-Aspartate 4-semialdehyde <=> L-Homoserine. L-Homoserine + NAD+ <=> L-Aspartate 4-semialdehyde + NADH + H+ (R01773, EC 1.1.1.3). Catalysed by homoserine dehydrogenase: D560_2609. Alternatively: L-Homoserine + NADP+ <=> L-Aspartate 4-semialdehyde + NADPH + H+ (R01775, EC 1.1.1.3). Catalysed by homoserine dehydrogenase: D560_2609.
Step 4: L-Homoserine <=> O-Phospho-L-homoserine. ATP + L-Homoserine <=> ADP + O-Phospho-L-homoserine (R01771, EC 2.7.1.39). Catalysed by homoserine kinase type II: thrB (D560_3206).
Step 5: O-Phospho-L-homoserine <=> L-Threonine. O-Phospho-L-homoserine + H2O <=> L-Threonine + Orthophosphate (R01466, EC 4.2.3.1). Catalysed by threonine synthase: thrC (D560_2610).

## Reaction sequence 21
Step 1: UDP <=> dUDP. Reaction R02018 (D560_1996, D560_1995), as in step 7 of reaction sequence 12.
Step 2: dUDP <=> dUTP. Reaction R02331 (D560_0698), as in step 8 of reaction sequence 12.
Step 3: dUTP <=> dUMP. dUTP + H2O <=> dUMP + Diphosphate (R02100, EC 3.6.1.23). Catalysed by dUTP diphosphatase: dut (D560_3261).
Step 4: dUMP <=> dTMP. dUMP + 5,10-Methylenetetrahydrofolate <=> Dihydrofolate + dTMP (R02101, EC 2.1.1.45). Catalysed by thymidylate synthase: thyA (D560_0486).
Step 5: dTMP <=> dTDP. ATP + dTMP <=> ADP + dTDP (R02094, EC 2.7.4.9). Catalysed by dTMP kinase: tmk (D560_3459).
Step 6: dTDP <=> dTTP. ATP + dTDP <=> ADP + dTTP (R02093, EC 2.7.4.6). Catalysed by nucleoside-diphosphate kinase: D560_0698.

## Reaction sequence 22
Step 1: IMP <=> Xanthosine 5'-phosphate. IMP + NAD+ + H2O <=> Xanthosine 5'-phosphate + NADH + H+ (R01130, EC 1.1.1.205). Catalysed by IMP dehydrogenase: guaB (D560_3846).
Step 2: Xanthosine 5'-phosphate <=> GMP. ATP + Xanthosine 5'-phosphate + Ammonia <=> AMP + Diphosphate + GMP (R01230, EC 6.3.5.2). Catalysed by GMP synthase (glutamine-hydrolysing): D560_3481, guaA (D560_3845). Alternatively: ATP + Xanthosine 5'-phosphate + L-Glutamine + H2O <=> AMP + Diphosphate + GMP + L-Glutamate (R01231, EC 6.3.5.2). Catalysed by GMP synthase (glutamine-hydrolysing): D560_3481, guaA.
Step 3: GMP <=> GDP. ATP + GMP <=> ADP + GDP (R00332, EC 2.7.4.8). Catalysed by guanylate kinase: gmk (D560_3671).
Step 4: GDP <=> GTP. ATP + GDP <=> ADP + GTP (R00330, EC 2.7.4.6). Catalysed by nucleoside-diphosphate kinase: D560_0698.

## Reaction sequence 23
Step 1: UMP <=> UDP. ATP + UMP <=> ADP + UDP (R00158, EC 2.7.4.22). Catalysed by uridylate kinase: pyrH (D560_3500).
Step 2: UDP <=> UTP. ATP + UDP <=> ADP + UTP (R00156, EC 2.7.4.6). Catalysed by nucleoside-diphosphate kinase: D560_0698.
Step 3: UTP <=> CTP. ATP + UTP + Ammonia <=> ADP + Orthophosphate + CTP (R00571, EC 6.3.4.2). Catalysed by CTP synthase: pyrG (D560_2364). Alternatively: ATP + UTP + L-Glutamine + H2O <=> ADP + Orthophosphate + CTP + L-Glutamate (R00573, EC 6.3.4.2). Catalysed by CTP synthase: pyrG.
Step 4: CTP <=> CDP. ATP + CDP <=> ADP + CTP (R00570, EC 2.7.4.6). Catalysed by nucleoside-diphosphate kinase: D560_0698.

## Reaction sequence 24
Step 1: L-Aspartate <=> 4-Phospho-L-aspartate. Reaction R00480 (D560_0063), as in step 1 of reaction sequence 6.
Step 2: 4-Phospho-L-aspartate <=> L-Aspartate 4-semialdehyde. Reaction R02291 (asd), as in step 2 of reaction sequence 6.
Step 3: L-Aspartate 4-semialdehyde <=> L-2,4-Diaminobutanoate. L-Glutamate + L-Aspartate 4-semialdehyde <=> 2-Oxoglutarate + L-2,4-Diaminobutanoate (R06977, EC 2.6.1.76). Catalysed by diaminobutyrate-2-oxoglutarate transaminase: ectB (D560_0726).
Step 4: L-2,4-Diaminobutanoate <=> N(gamma)-Acetyldiaminobutyrate. L-2,4-Diaminobutanoate + Acetyl-CoA <=> N(gamma)-Acetyldiaminobutyrate + CoA (R06978, EC 2.3.1.178). Catalysed by L-2,4-diaminobutyric acid acetyltransferase: ectA (D560_0727).
Step 5: N(gamma)-Acetyldiaminobutyrate <=> Ectoine. N(gamma)-Acetyldiaminobutyrate <=> H2O + Ectoine (R06979, EC 4.2.1.108). Catalysed by L-ectoine synthase: D560_0724.

## Reaction sequence 25
Step 1: L-Tyrosine <=> 3-(4-Hydroxyphenyl)pyruvate. L-Tyrosine + 2-Oxoglutarate <=> 3-(4-Hydroxyphenyl)pyruvate + L-Glutamate (R00734, EC 2.6.1.57, 2.6.1.9). Catalysed by histidinol-phosphate aminotransferase: D560_0690, D560_1574, D560_2483; aromatic-amino-acid transaminase: D560_3946.
Step 2: 3-(4-Hydroxyphenyl)pyruvate <=> Homogentisate. 3-(4-Hydroxyphenyl)pyruvate + Oxygen <=> Homogentisate + CO2 (R02521, EC 1.13.11.27). Catalysed by 4-hydroxyphenylpyruvate dioxygenase: hppD (D560_2146).
Step 3: Homogentisate <=> 4-Maleylacetoacetate. Homogentisate + Oxygen <=> 4-Maleylacetoacetate (R02519, EC 1.13.11.5). Catalysed by homogentisate 1,2-dioxygenase: hmgA (D560_0457).
Step 4: 4-Maleylacetoacetate <=> 4-Fumarylacetoacetate (R03181, EC 5.2.1.2). Catalysed by maleylacetoacetate isomerase: maiA (D560_2925).
Step 5: 4-Fumarylacetoacetate <=> Acetoacetate + Fumarate. Acetoacetate + Fumarate <=> 4-Fumarylacetoacetate + H2O (R01364, EC 3.7.1.2). Catalysed by fumarylacetoacetase: fahA (D560_0458).

## Reaction sequence 26
Step 1: D-Fructose 6-phosphate + D-Glyceraldehyde 3-phosphate <=> D-Erythrose 4-phosphate + D-Xylulose 5-phosphate (R01067, EC 2.2.1.1). Catalysed by transketolase: tkt (D560_3039).
Step 2: D-Erythrose 4-phosphate + D-Fructose 6-phosphate <=> Sedoheptulose 7-phosphate + D-Glyceraldehyde 3-phosphate. Sedoheptulose 7-phosphate + D-Glyceraldehyde 3-phosphate <=> D-Erythrose 4-phosphate + D-Fructose 6-phosphate (R08575, EC 2.2.1.2). Catalysed by transaldolase: tal (D560_3110).
Step 3: Sedoheptulose 7-phosphate + D-Glyceraldehyde 3-phosphate <=> D-Ribose 5-phosphate + D-Xylulose 5-phosphate (R01641, EC 2.2.1.1). Catalysed by transketolase: tkt.
Step 4: D-Xylulose 5-phosphate <=> D-Ribulose 5-phosphate. D-Ribulose 5-phosphate <=> D-Xylulose 5-phosphate (R01529, EC 5.1.3.1). Catalysed by ribulose-phosphate 3-epimerase: rpe (D560_1730).
Step 5: D-Ribulose 5-phosphate <=> D-Ribose 5-phosphate. D-Ribose 5-phosphate <=> D-Ribulose 5-phosphate (R01056, EC 5.3.1.6). Catalysed by ribose 5-phosphate isomerase A: rpiA (D560_2559).

## Reaction sequence 27
Step 1: Pantothenate <=> D-4'-Phosphopantothenate. ATP + Pantothenate <=> ADP + D-4'-Phosphopantothenate (R03018, EC 2.7.1.33). Catalysed by type III pantothenate kinase: D560_1293.
Step 2: D-4'-Phosphopantothenate <=> (R)-4'-Phosphopantothenoyl-L-cysteine. CTP + D-4'-Phosphopantothenate + L-Cysteine <=> CMP + Diphosphate + (R)-4'-Phosphopantothenoyl-L-cysteine (R04231, EC 6.3.2.5). Catalysed by phosphopantothenoylcysteine decarboxylase / phosphopantothenate---cysteine ligase: coaBC (D560_3272).
Step 3: (R)-4'-Phosphopantothenoyl-L-cysteine <=> Pantetheine 4'-phosphate. (R)-4'-Phosphopantothenoyl-L-cysteine <=> Pantetheine 4'-phosphate + CO2 (R03269, EC 4.1.1.36). Catalysed by phosphopantothenoylcysteine decarboxylase / phosphopantothenate---cysteine ligase: coaBC.
Step 4: Pantetheine 4'-phosphate <=> Dephospho-CoA. ATP + Pantetheine 4'-phosphate <=> Diphosphate + Dephospho-CoA (R03035, EC 2.7.7.3). Catalysed by pantetheine-phosphate adenylyltransferase: coaD (D560_0398).
Step 5: Dephospho-CoA <=> CoA. ATP + Dephospho-CoA <=> ADP + CoA (R00130, EC 2.7.1.24). Catalysed by dephospho-CoA kinase: coaE (D560_1923).

## Reaction sequence 28
Step 1: GTP <=> (8S)-3',8-Cyclo-7,8-dihydroguanosine 5'-triphosphate. GTP + S-Adenosyl-L-methionine + Reduced acceptor <=> (8S)-3',8-Cyclo-7,8-dihydroguanosine 5'-triphosphate + 5'-Deoxyadenosine + L-Methionine + Acceptor (R09394, EC 4.1.99.22). Catalysed by GTP 3',8-cyclase: moaA (D560_2883).
Step 2: (8S)-3',8-Cyclo-7,8-dihydroguanosine 5'-triphosphate <=> Precursor Z. (8S)-3',8-Cyclo-7,8-dihydroguanosine 5'-triphosphate + H2O <=> Precursor Z + Diphosphate (R11372, EC 4.6.1.17). Catalysed by cyclic pyranopterin monophosphate synthase: moaC (D560_2889).
Step 3: Precursor Z <=> Molybdopterin. Precursor Z + 2 Thiocarboxy-[sulfur-carrier protein] <=> Molybdopterin + 2 Sulfur-carrier protein (R09395, EC 2.8.1.12). Catalysed by molybdopterin synthase catalytic subunit: D560_2887.
Step 4: Molybdopterin <=> Adenylated molybdopterin. ATP + Molybdopterin <=> Diphosphate + Adenylated molybdopterin (R09726, EC 2.7.7.75). Catalysed by molybdopterin adenylyltransferase: moaB (D560_2886); molybdopterin adenylyltransferase: D560_3057.
Step 5: Adenylated molybdopterin <=> Molybdoenzyme molybdenum cofactor. Adenylated molybdopterin + Molybdate <=> Molybdoenzyme molybdenum cofactor + AMP + H2O (R09735, EC 2.10.1.1). Catalysed by molybdopterin molybdotransferase: D560_2885.

## Reaction sequence 29
Step 1: UDP-N-acetyl-alpha-D-glucosamine <=> UDP-N-acetyl-2-amino-2-deoxy-D-glucuronate. UDP-N-acetyl-alpha-D-glucosamine + 2 NAD+ + H2O <=> UDP-N-acetyl-2-amino-2-deoxy-D-glucuronate + 2 NADH + 2 H+ (R00421, EC 1.1.1.136). Catalysed by UDP-N-acetyl-D-glucosamine/UDP-N-acetyl-D-galactosamine dehydrogenase: D560_0481, D560_3624.

This pathway is Metabolic pathways - Bordetella holmesii ATCC 51541.
KEGG pathway bho01100
